Cardiolipin Biosynthesis CL(i-12:0/13:0/i-22:0/23:0) (SMP0670290)

Organism: Rattus norvegicus
Category: Metabolite Pathway / Metabolic
Propagated by homology from SMP0228299

Description:
Cardiolipin (CL) is an important component of the inner mitochondrial membrane where it constitutes about 20% of the total lipid composition. It is essential for the optimal function of numerous enzymes that are involved in mitochondrial energy metabolism (Wikipedia). Cardiolipin biosynthesis occurs mainly in the mitochondria, but there also exists an alternative synthesis route for CDP-diacylglycerol that takes place in the endoplasmic reticulum. This second route may supplement this pathway. All membrane-localized enzymes are coloured dark green in the image. First, dihydroxyacetone phosphate (or glycerone phosphate) from glycolysis is used by the cytosolic enzyme glycerol-3-phosphate dehydrogenase [NAD(+)] to synthesize sn-glycerol 3-phosphate. Second, the mitochondrial outer membrane enzyme glycerol-3-phosphate acyltransferase esterifies an acyl-group to the sn-1 position of sn-glycerol 3-phosphate to form 1-acyl-sn-glycerol 3-phosphate (lysophosphatidic acid or LPA). Third, the enzyme 1-acyl-sn-glycerol-3-phosphate acyltransferase converts LPA into phosphatidic acid (PA or 1,2-diacyl-sn-glycerol 3-phosphate) by esterifying an acyl-group to the sn-2 position of the glycerol backbone. PA is then transferred to the inner mitochondrial membrane to continue cardiolipin synthesis. Fourth, magnesium-dependent phosphatidate cytidylyltransferase catalyzes the conversion of PA into CDP-diacylglycerol. Fifth, CDP-diacylglycerol--glycerol-3-phosphate 3-phosphatidyltransferase synthesizes phosphatidylglycerophosphate (PGP). Sixth, phosphatidylglycerophosphatase and protein-tyrosine phosphatase dephosphorylates PGP to form phosphatidylglycerol (PG). Last, cardiolipin synthase catalyzes the synthesis of cardiolipin by transferring a phosphatidyl group from a second CDP-diacylglycerol to PG. It requires a divalent metal cation cofactor.

References:
PMID 15057822, PMID 22673903, PMID 15489334, PMID 15632090